AGORA2 Escherichia coli KTE119: Nucleotide interconversion
Organism: Escherichia coli KTE119
86 reactions and 75 genes.

1. 2,3-Cyclic UMP 3-nucleotidohydrolase (23PDE2), EC 3.1.4.16
   2,3-cyclic UMP(1-) + H2O → 3-UMP(2-) + H+  (cytosol)
   Genes: A1Y7_RS23040
   MetaNetX MNXR34

2. 2,3-Cyclic CMP 3-nucleotidohydrolase (23PDE4), EC 3.1.4.16
   2,3-Cyclic CMP + H2O → 3-cmp + H+  (cytosol)
   Genes: A1Y7_RS23040
   MetaNetX MNXR35

3. 2,3-Cyclic AMP 3-nucleotidohydrolase (23PDE7), EC 3.1.4.16
   2,3-Cyclic AMP + H2O → 3-AMP(2-) + H+  (cytosol)
   Genes: A1Y7_RS23040
   MetaNetX MNXR36

4. 2,3-Cyclic GMP 3-nucleotidohydrolase (23PDE9), EC 3.1.4.16
   2,3-Cyclic GMP + H2O → 3-GMP + H+  (cytosol)
   Genes: A1Y7_RS23040
   MetaNetX MNXR37

5. Adenylate Kinase (ADK1), EC 2.7.4.3
   AMP + ATP ⇌ 2 ADP  (cytosol)
   Genes: 1182710.3.961_17.peg
   Rhea 12976; KEGG R00127; MetaNetX MNXR95450

6. adenylate kinase (Inorganic triphosphate) (ADK2), EC 2.7.4.3
   AMP + triphosphate(5-) ⇌ ADP + Diphosphate  (cytosol)
   Genes: WP_001220233.1 or A1Y7_RS19490
   MetaNetX MNXR480

7. Adentylate Kinase (GTP) (ADK3), EC 2.7.4.10, 2.7.4.4
   AMP + GTP ⇌ ADP + GDP  (cytosol)
   Genes: 1182710.3.961_17.peg
   MetaNetX MNXR95452

8. Adenylate Cyclase (ADNCYC), EC 4.6.1.1
   ATP → 3,5-cyclic AMP(1-) + Diphosphate  (cytosol)
   Genes: (A1Y7_RS02520 or WP_000281668.1 or A1Y7_RS06210) or (A1Y7_RS02520 or WP_000281668.1 or A1Y7_RS06210)
   Rhea 15392; KEGG R00089; MetaNetX MNXR95444

9. 3, 5-Cyclic-Nucleotide Phosphodiesterase (PDE1), EC 3.1.4.17, 3.1.4.53
   3,5-cyclic AMP(1-) + H2O → AMP + H+  (cytosol)
   Genes: A1Y7_RS06305
   Rhea 25280; KEGG R00191; MetaNetX MNXR95886

10. ADPribose Diphosphatase (ADPRDP), EC 3.6.1.13
   ADPribose + H2O → AMP + 2 H+ + alpha-D-Ribose 5-phosphate  (cytosol)
   Genes: WP_000917117.1 or A1Y7_RS06295
   MetaNetX MNXR95480

11. AMP nucleosidase (AMPN), EC 3.2.2.4
   AMP + H2O → Adenine + alpha-D-Ribose 5-phosphate  (cytosol)
   Genes: WP_001060244.1 or A1Y7_RS11555
   MetaNetX MNXR68363

12. adenine deaminase (ADD), EC 3.5.4.2
   Adenine + H2O + H+ → Hypoxanthine + Ammonium  (cytosol)
   Genes: WP_001065695.1 or A1Y7_RS03165
   Rhea 23691; KEGG R01244; MetaNetX MNXR95443

13. hypoxanthine dehydrogenase (HXAND), EC 1.17.1.4
   H2O + Hypoxanthine + NAD+ → H+ + NADH + Xanthine  (cytosol)
   Genes: A1Y7_RS07160 or A1Y7_RS07155 or A1Y7_RS07150
   Rhea 24673; KEGG R01768; MetaNetX MNXR100747

14. Purine-Nucleoside Phosphorylase (Xanthosine) (PUNP7), EC 2.4.2.-, 2.4.2.1
   phosphate + xanthosine ⇌ alpha-D-Ribose 1-phosphate + Xanthine  (cytosol)
   Genes: A1Y7_RS22360 or A1Y7_RS09310 or (WP_000224879.1 or WP_000084573.1)
   Rhea 27641; KEGG R02297; MetaNetX MNXR103349

15. Purine-Nucleoside Phosphorylase (Adenosine) (PUNP1), EC 2.4.2.1
   Adenosine + phosphate ⇌ Adenine + alpha-D-Ribose 1-phosphate  (cytosol)
   Genes: A1Y7_RS22360 or A1Y7_RS09310 or (WP_000084573.1 or WP_000224879.1)
   Rhea 27645; KEGG R01561; MetaNetX MNXR103343

16. Ap4A hydrolase (AP4AH), EC 3.6.1.41
   P(1),P(4)-bis(5-adenosyl) tetraphosphate(4-) + H2O → 2 ADP + 2 H+  (cytosol)
   Genes: A1Y7_RS22030
   MetaNetX MNXR734

17. 3, 5-Bisphosphate Nucleotidase (BPNT), EC 3.1.3.7, 3.1.3.97
   H2O + adenosine 3,5-bismonophosphate(4-) → AMP + phosphate  (cytosol)
   Genes: A1Y7_RS23035
   Rhea 10043; KEGG R00188; MetaNetX MNXR96321

18. 3,5-Cyclic-nucleotide 5-nucleotidohydrolase (CNNH)
   3,5-Cyclic nucleotide + H2O ⇌ Nucleoside 5-phosphate  (cytosol)
   Genes: A1Y7_RS06305

19. ATPcytidine 5-Phosphotransferase (CYTDK1), EC 2.7.1.213, 2.7.1.48
   ATP + Cytidine → ADP + CMP + H+  (cytosol)
   Genes: A1Y7_RS11145 or WP_001295424.1 or (WP_000808376.1 or A1Y7_RS07505)
   Rhea 24677; KEGG R00513; MetaNetX MNXR97041

20. cytidine kinase (GTP) (CYTDK2), EC 2.7.1.213, 2.7.1.48
   Cytidine + GTP → CMP + GDP + H+  (cytosol)
   Genes: A1Y7_RS11145 or WP_001295424.1 or (WP_000808376.1 or A1Y7_RS07505)
   Rhea 28165; KEGG R00517; MetaNetX MNXR97042

21. Cytidylate Kinase (CMP) (CYTK1), EC 2.7.4.14, 2.7.4.25
   ATP + CMP ⇌ ADP + CDP  (cytosol)
   Genes: A1Y7_RS17320 or WP_000125016.1
   Rhea 11603; KEGG R00512; MetaNetX MNXR97047

22. adenylate kinase (CTP) (ADK5)
   AMP + CTP ⇌ ADP + CDP  (cytosol)
   Genes: 1182710.3.961_17.peg

23. Nucleoside-Diphosphate Kinase (ATP:CDP) (NDPK3), EC 2.7.4.6
   ATP + CDP ⇌ ADP + CTP  (cytosol)
   Genes: A1Y7_RS08785 or WP_000963837.1
   Rhea 25240; KEGG R00570; MetaNetX MNXR101936

24. dCTP deaminase (DCTPD2), EC 3.5.4.13
   CTP + H2O + H+ → Ammonium + UTP  (cytosol)
   Genes: WP_001234767.1 or A1Y7_RS11150
   MetaNetX MNXR82167

25. CTP Synthase (NH3) (CTPS1), EC 6.3.4.2
   ATP + Ammonium + UTP → ADP + CTP + 2 H+ + phosphate  (cytosol)
   Genes: A1Y7_RS07615 or (A1Y7_RS05585 or WP_000207680.1)
   Rhea 16600; KEGG R00571; MetaNetX MNXR96944

26. ribonucleoside-triphosphate reductase (CTP) (RNTR3), EC 1.17.4.2
   CTP + Reduced thioredoxin → dCTP + H2O + Oxidized thioredoxin  (cytosol)
   Genes: A1Y7_RS22940
   KEGG R02022; MetaNetX MNXR104076

27. adenylate kinase (dCTP) (ADK8)
   AMP + dCTP ⇌ ADP + dCDP  (cytosol)
   Genes: 1182710.3.961_17.peg

28. Cytidylate Kinase (dCMP) (CYTK2), EC 2.7.4.13, 2.7.4.14, 2.7.4.25
   ATP + dCMP ⇌ ADP + dCDP  (cytosol)
   Genes: WP_000125016.1 or A1Y7_RS17320
   Rhea 25097; KEGG R01665; MetaNetX MNXR97053

29. Nucleoside-Diphosphate Kinase (ATP:dCDP) (NDPK7), EC 2.7.4.6
   ATP + dCDP ⇌ ADP + dCTP  (cytosol)
   Genes: A1Y7_RS08785 or WP_000963837.1
   Rhea 27681; KEGG R02326; MetaNetX MNXR101939

30. dCTP deaminase (DCTPD), EC 3.5.4.13
   dCTP + H2O + H+ → dUTP + Ammonium  (cytosol)
   Genes: WP_001234767.1 or A1Y7_RS11150
   Rhea 22683; KEGG R02325; MetaNetX MNXR97201

31. adenylate kinase (dUTP) (ADK11)
   AMP + dUTP ⇌ ADP + dUDP  (cytosol)
   Genes: 1182710.3.961_17.peg

32. Nucleoside-Diphosphate Kinase (ATP:dUDP) (NDPK6), EC 2.7.4.6
   ATP + dUDP ⇌ ADP + dUTP  (cytosol)
   Genes: A1Y7_RS08785 or WP_000963837.1
   Rhea 28585; KEGG R02331; MetaNetX MNXR101938

33. ATP:dUMP Phosphotransferase (URIDK3), EC 3.2.1.18
   ATP + dUMP ⇌ ADP + dUDP  (cytosol)
   Genes: WP_001295237.1 or A1Y7_RS03255 or A1Y7_RS23675
   MetaNetX MNXR70065

34. UTPcytidine 5-phosphotransferase (CYTDK4), EC 2.7.1.48
   Cytidine + UTP → CMP + H+ + UDP  (cytosol)
   Genes: A1Y7_RS11145 or WP_001295424.1 or (A1Y7_RS07505 or WP_000808376.1)
   MetaNetX MNXR73672

35. Nucleoside-Diphosphate Kinase (ATP:UDP) (NDPK2), EC 2.7.4.6
   ATP + UDP ⇌ ADP + UTP  (cytosol)
   Genes: 1182710.3.3196_16.peg
   Rhea 25101; KEGG R00156; MetaNetX MNXR101935

36. ribonucleoside-triphosphate reductase (UTP) (RNTR4), EC 1.17.4.2
   Reduced thioredoxin + UTP → dUTP + H2O + Oxidized thioredoxin  (cytosol)
   Genes: A1Y7_RS22940
   KEGG R02023; MetaNetX MNXR104079

37. Uridine triphosphate:AMP phosphotransferase (UTPATPT), EC 2.7.4.10
   AMP + UTP ⇌ ADP + UDP  (cytosol)
   Genes: 1182710.3.961_17.peg
   MetaNetX MNXR73615

38. Ribonucleoside-Diphosphate Reductase (CDP) (RNDR3), EC 1.17.4.1
   CDP + Reduced thioredoxin → dCDP + H2O + Oxidized thioredoxin  (cytosol)
   Genes: A1Y7_RS10345 or (A1Y7_RS08140 and A1Y7_RS08130 and A1Y7_RS08135) or A1Y7_RS10350
   KEGG R02024; MetaNetX MNXR104064

39. Deoxyguanylate Kinase (dGMP:ATP) (DGK1), EC 2.7.4.12, 2.7.4.13, 2.7.4.8
   ATP + dGMP ⇌ ADP + dGDP  (cytosol)
   Genes: (WP_001295237.1 or A1Y7_RS23675 or A1Y7_RS03255) or WP_001568617.1 or (WP_001295237.1 or A1Y7_RS23675 or A1Y7_RS03255)
   Rhea 12700; KEGG R02090; MetaNetX MNXR97320

40. adenylate kinase (dGTP) (ADK9)
   AMP + dGTP ⇌ ADP + dGDP  (cytosol)
   Genes: 1182710.3.961_17.peg

41. Nucleoside-Diphosphate Kinase (ATP:dGDP) (NDPK5), EC 2.7.4.6
   ATP + dGDP ⇌ ADP + dGTP  (cytosol)
   Genes: A1Y7_RS08785 or WP_000963837.1
   Rhea 27693; KEGG R01857; MetaNetX MNXR96118

42. Deoxyuridine Kinase (ATP:Deoxyuridine) (DURIK1), EC 2.7.1.145, 2.7.1.21
   ATP + Deoxyuridine → ADP + dUMP + H+  (cytosol)
   Genes: (A1Y7_RS15795 or WP_000068079.1) or WP_001173673.1
   Rhea 28209; KEGG R02099; MetaNetX MNXR97817

43. Thymidylate Synthase (TMDS), EC 2.1.1.45
   dUMP + 5,10-Methylenetetrahydrofolate → 7,8-Dihydrofolate + dTMP  (cytosol)
   Genes: 1182710.3.3494_20.peg
   KEGG R02101; MetaNetX MNXR104889

44. DTMP Kinase (DTMPK), EC 2.7.4.12, 2.7.4.13, 2.7.4.9
   ATP + dTMP → ADP + dTDP  (cytosol)
   Genes: (WP_001257000.1 or A1Y7_RS16425) or WP_001568617.1
   Rhea 13520; KEGG R02094; MetaNetX MNXR97804

45. adenylate kinase (dTTP) (ADK10)
   AMP + dTTP ⇌ ADP + dTDP  (cytosol)
   Genes: 1182710.3.961_17.peg

46. Nucleoside-Diphosphate Kinase (ATP:dTDP) (NDPK4), EC 2.7.4.6
   ATP + dTDP ⇌ ADP + dTTP  (cytosol)
   Genes: A1Y7_RS08785 or WP_000963837.1
   Rhea 27685; KEGG R02093; MetaNetX MNXR101937

47. Deoxyuridine Phosphorylase (DURIPP), EC 2.4.2.1, 2.4.2.2, 2.4.2.3, 2.4.2.4
   Deoxyuridine + phosphate ⇌ 2-Deoxy-D-ribose 1-phosphate + uracil  (cytosol)
   Genes: A1Y7_RS22360 or (WP_000224879.1 or WP_000084573.1)
   Rhea 22827; KEGG R02484; MetaNetX MNXR97818

48. guanosine-5-triphosphate,3-diphosphate diphosphatase (GTPDPDP), EC 3.6.1.40
   Guanosine 3-diphosphate 5-triphosphate + H2O → H+ + phosphate + Guanosine 3,5-bis(diphosphate)  (cytosol)
   Genes: WP_000535976.1 or A1Y7_RS02665
   MetaNetX MNXR69191

49. guanosine-3,5-bis(diphosphate) 3-diphosphatase (PPGPPDP), EC 3.1.7.2
   H2O + Guanosine 3,5-bis(diphosphate) → GDP + Diphosphate  (cytosol)
   Genes: A1Y7_RS03245 or A1Y7_RS07595
   MetaNetX MNXR69771

50. GTP:GTP guanylyltransferase (GTPGT)
   2 GTP + H+ ⇌ Bis(5-guanosyl) tetraphosphate/GppppG + Diphosphate  (cytosol)
   Genes: WP_000111472.1

51. Inosine hydrolase (INSH), EC 3.2.2.8
   H2O + Inosine → Hypoxanthine + D-ribose  (cytosol)
   Genes: (A1Y7_RS10705 or A1Y7_RS22130) or WP_001544193.1
   MetaNetX MNXR69281

52. Nucleoside-Diphosphate Kinase (ATP:GDP) (NDPK1), EC 2.7.4.6
   ATP + GDP ⇌ ADP + GTP  (cytosol)
   Genes: A1Y7_RS08785 or WP_000963837.1
   Rhea 27689; KEGG R00330; MetaNetX MNXR96119

53. Nucleoside-Diphosphate Kinase (ATP:DIDP) (NDPK10), EC 2.7.4.6
   ATP + dIDP ⇌ ADP + dITP(4-)  (cytosol)
   Genes: WP_000963837.1
   Rhea 30942; KEGG R03530; MetaNetX MNXR101934

54. ATP:nucleoside-phosphate phosphotransferase (NPPH)
   ATP + Nucleoside phosphate ⇌ ADP + Nucleoside diphosphate  (cytosol)
   Genes: WP_001295237.1 or A1Y7_RS03255 or A1Y7_RS23675

55. 5-Nucleotidase (dAMP) (NTD6), EC 3.1.3.5, 3.1.3.89
   dAMP(2-) + H2O → 2-deoxyadenosine + phosphate  (cytosol)
   Genes: A1Y7_RS19465
   Rhea 29374; KEGG R02088; MetaNetX MNXR102036

56. Deoxyadenosine Deaminase (DADA), EC 3.5.4.4
   2-deoxyadenosine + H2O + H+ → Deoxyinosine + Ammonium  (cytosol)
   Genes: WP_000567490.1 or A1Y7_RS13350
   Rhea 28193; KEGG R02556; MetaNetX MNXR97076

57. 5-Nucleotidase (AMP) (NTD7), EC 3.1.3.5
   AMP + H2O → Adenosine + phosphate  (cytosol)
   Genes: A1Y7_RS19465
   Rhea 29378; KEGG R00183; MetaNetX MNXR102037

58. Adenosine Kinase (ADNK1), EC 2.7.1.20, 2.7.1.74
   Adenosine + ATP → ADP + AMP + H+  (cytosol)
   Genes: WP_001269520.1 or A1Y7_RS21780
   Rhea 20827; KEGG R00185; MetaNetX MNXR95456

59. 5-Nucleotidase (dGMP) (NTD8), EC 3.1.3.5, 3.1.3.89
   dGMP + H2O → Deoxyguanosine + phosphate  (cytosol)
   Genes: A1Y7_RS19465
   Rhea 29382; KEGG R01968; MetaNetX MNXR102038

60. 3, 5-Cyclic-Nucleotide Phosphodiesterase (PDE4), EC 3.1.4.17, 3.1.4.35
   3,5-cyclic GMP(1-) + H2O → GMP + H+  (cytosol)
   Genes: A1Y7_RS06305
   Rhea 16960; KEGG R01234; MetaNetX MNXR100078

61. Guanylate Kinase (GMP:ATP) (GK1), EC 2.7.4.8
   ATP + GMP ⇌ ADP + GDP  (cytosol)
   Genes: (A1Y7_RS23675 or A1Y7_RS03255 or WP_001295237.1) or (A1Y7_RS23675 or A1Y7_RS03255 or WP_001295237.1)
   Rhea 20783; KEGG R00332; MetaNetX MNXR100144

62. guanylate kinase (GMPdATP) (GK2), EC 2.7.4.8
   dATP + GMP ⇌ dADP + GDP  (cytosol)
   Genes: A1Y7_RS23675 or A1Y7_RS03255 or WP_001295237.1
   MetaNetX MNXR69139

63. adenylate kinase (dATP) (ADK7)
   AMP + dATP ⇌ ADP + dADP  (cytosol)
   Genes: 1182710.3.961_17.peg

64. Nucleoside-Diphosphate Kinase (ATP:dADP) (NDPK8), EC 2.7.4.6
   ATP + dADP ⇌ ADP + dATP  (cytosol)
   Genes: A1Y7_RS08785 or WP_000963837.1
   Rhea 27677; KEGG R01137; MetaNetX MNXR101940

65. ATP:AMP Phosphotransferase Ec:2.7.4.11 (r0345)
   ATP + dAMP(2-) ⇌ ADP + dADP  (cytosol)
   Genes: A1Y7_RS19490 or WP_001220233.1
   MetaNetX MNXR68634

66. GMP Reductase (GMPR), EC 1.7.1.7
   GMP + 2 H+ + NADPH → IMP + NADP+ + Ammonium  (cytosol)
   Genes: 1182710.3.479.peg
   Rhea 17188; KEGG R01134; MetaNetX MNXR100382

67. Adenylosuccinate Synthase (ADSS), EC 6.3.4.4
   L-aspartate + GTP + IMP → N6-(1,2-Dicarboxyethyl)-AMP + GDP + 2 H+ + phosphate  (cytosol)
   Genes: 1182710.3.157.peg
   Rhea 15756; KEGG R01135; MetaNetX MNXR95495

68. IMP Dehydrogenase (IMPD), EC 1.1.1.205
   H2O + IMP + NAD+ → H+ + NADH + Xanthosine 5-phosphate  (cytosol)
   Genes: 1182710.3.3185_19.peg
   Rhea 11711; KEGG R01130; MetaNetX MNXR100830

69. GMP Synthase (GMPS2), EC 6.3.5.2
   ATP + L-glutamine + H2O + Xanthosine 5-phosphate → AMP + L-glutamate + GMP + 2 H+ + Diphosphate  (cytosol)
   Genes: 1182710.3.3186_17.peg
   Rhea 11683; KEGG R01231; MetaNetX MNXR100384

70. 5-Nucleotidase (GMP) (NTD9), EC 3.1.3.5
   GMP + H2O → Guanosine + phosphate  (cytosol)
   Genes: A1Y7_RS19465
   Rhea 27717; KEGG R01227; MetaNetX MNXR100381

71. Guanosine ribohydrolase (GNNUC), EC 3.2.2.1
   Guanosine + H2O → Guanine + D-ribose  (cytosol)
   Genes: A1Y7_RS10705 or A1Y7_RS22130
   MetaNetX MNXR69180

72. guanosine kinase (GSNK), EC 2.7.1.73
   ATP + Guanosine → ADP + GMP + H+  (cytosol)
   Genes: A1Y7_RS19480
   MetaNetX MNXR2817

73. Guanosine Aminohydrolase (r1384), EC 3.5.4.15
   Guanosine + H2O + H+ ⇌ Ammonium + xanthosine  (cytosol)
   Genes: A1Y7_RS11350
   KEGG R02145; MetaNetX MNXR105466

74. Xanthosine hydrolase (XTSNH), EC 3.2.2.8
   H2O + xanthosine → D-ribose + Xanthine  (cytosol)
   Genes: A1Y7_RS22130 or A1Y7_RS10705
   MetaNetX MNXR70077

75. 5-Nucleotidase (XMP) (NTD10), EC 3.1.3.5
   H2O + Xanthosine 5-phosphate → phosphate + xanthosine  (cytosol)
   Genes: A1Y7_RS19465
   Rhea 28533; KEGG R02719; MetaNetX MNXR102029

76. Ribonucleoside-Diphosphate Reductase (ADP) (RNDR1), EC 1.17.4.1
   ADP + Reduced thioredoxin → dADP + H2O + Oxidized thioredoxin  (cytosol)
   Genes: A1Y7_RS10345 or (A1Y7_RS08135 and A1Y7_RS08140 and A1Y7_RS08130) or A1Y7_RS10350
   KEGG R02017; MetaNetX MNXR104060

77. Ribonucleoside-Diphosphate Reductase (GDP) (RNDR2), EC 1.17.4.1
   GDP + Reduced thioredoxin → dGDP + H2O + Oxidized thioredoxin  (cytosol)
   Genes: A1Y7_RS10345 or (A1Y7_RS08135 and A1Y7_RS08140 and A1Y7_RS08130) or A1Y7_RS10350
   KEGG R02019; MetaNetX MNXR104062

78. Ribonucleoside-Diphosphate Reductase (UDP) (RNDR4), EC 1.17.4.1
   Reduced thioredoxin + UDP → dUDP + H2O + Oxidized thioredoxin  (cytosol)
   Genes: A1Y7_RS10345 or (A1Y7_RS08135 and A1Y7_RS08130 and A1Y7_RS08140) or A1Y7_RS10350
   KEGG R02018; MetaNetX MNXR104066

79. ribonucleoside-triphosphate reductase (ATP) (RNTR1), EC 1.17.4.2
   ATP + Reduced thioredoxin → dATP + H2O + Oxidized thioredoxin  (cytosol)
   Genes: A1Y7_RS22940
   KEGG R02014; MetaNetX MNXR104070

80. ribonucleoside-triphosphate reductase (GTP) (RNTR2), EC 1.17.4.2
   GTP + Reduced thioredoxin → dGTP + H2O + Oxidized thioredoxin  (cytosol)
   Genes: A1Y7_RS22940
   KEGG R02020; MetaNetX MNXR104073

81. Sulfate Adenylyltransferase (SADT), EC 2.7.7.4
   ATP + H+ + sulfate → 5-adenylyl sulfate(2-) + Diphosphate  (cytosol)
   Genes: 1182710.3.3412_9.peg or 1182710.3.3413_10.peg
   KEGG R00529; MetaNetX MNXR104240

82. Adenylyl-Sulfate Kinase (ADSK), EC 2.7.1.25
   5-adenylyl sulfate(2-) + ATP → ADP + H+ + Phosphoadenosine phosphosulfate  (cytosol)
   Genes: 1182710.3.3411.peg
   Rhea 24155; KEGG R00509; MetaNetX MNXR95159

83. Thymidine Kinase (ATP:Thymidine) (TMDK1), EC 2.7.1.145, 2.7.1.21
   ATP + Thymidine → ADP + dTMP + H+  (cytosol)
   Genes: (A1Y7_RS15795 or WP_000068079.1) or WP_001173673.1
   KEGG R01567; MetaNetX MNXR104885

84. UMP Kinase (UMPK), EC 2.7.4.14, 2.7.4.22, 2.7.4.4
   ATP + UMP ⇌ ADP + UDP  (cytosol)
   Genes: (A1Y7_RS19490 or WP_001220233.1) or (WP_001295237.1 or A1Y7_RS03255 or A1Y7_RS23675)
   KEGG R00158; MetaNetX MNXR105118

85. ITPcytidine 5-phosphotransferase (CYTDK3), EC 2.7.4.14
   Cytidine + ITP(3-) → CMP + H+ + IDP(3-)  (cytosol)
   Genes: (WP_000125016.1 or A1Y7_RS17320) or (A1Y7_RS07505 or WP_000808376.1)
   MetaNetX MNXR73711

86. Nucleoside-Diphosphate Kinase (ATP:IDP) (NDPK9), EC 2.7.4.6
   ATP + IDP(3-) ⇌ ADP + ITP(3-)  (cytosol)
   Genes: A1Y7_RS08785 or WP_000963837.1
   Rhea 30350; KEGG R00722; MetaNetX MNXR101941

Genes: A1Y7_RS23040, WP_001065695.1, A1Y7_RS03165, 1182710.3.961_17.peg, WP_001220233.1, A1Y7_RS19490, A1Y7_RS02520, WP_000281668.1, A1Y7_RS06210, WP_001269520.1, A1Y7_RS21780, WP_000917117.1, A1Y7_RS06295, 1182710.3.3411.peg, 1182710.3.157.peg, WP_001060244.1, A1Y7_RS11555, A1Y7_RS22030, A1Y7_RS23035, A1Y7_RS06305, A1Y7_RS07615, A1Y7_RS05585, WP_000207680.1, A1Y7_RS11145, WP_001295424.1, WP_000808376.1, A1Y7_RS07505, WP_000125016.1, A1Y7_RS17320, WP_000567490.1, A1Y7_RS13350, WP_001234767.1, A1Y7_RS11150, WP_001295237.1, A1Y7_RS23675, A1Y7_RS03255, WP_001568617.1, WP_001257000.1, A1Y7_RS16425, A1Y7_RS15795, WP_000068079.1, WP_001173673.1, A1Y7_RS22360, WP_000224879.1, WP_000084573.1, 1182710.3.479.peg, 1182710.3.3186_17.peg, A1Y7_RS10705, A1Y7_RS22130, A1Y7_RS19480, WP_000535976.1, A1Y7_RS02665, WP_000111472.1, A1Y7_RS07160, A1Y7_RS07155, A1Y7_RS07150, 1182710.3.3185_19.peg, WP_001544193.1, A1Y7_RS08785, WP_000963837.1, 1182710.3.3196_16.peg, A1Y7_RS19465, A1Y7_RS03245, A1Y7_RS07595, A1Y7_RS09310, A1Y7_RS10345, A1Y7_RS08135, A1Y7_RS08140, A1Y7_RS08130, A1Y7_RS10350, A1Y7_RS22940, 1182710.3.3412_9.peg, 1182710.3.3413_10.peg, 1182710.3.3494_20.peg, A1Y7_RS11350